Metabolic pathways - Kwoniella shandongensis (part 1 of 6)
KEGG pathway ksn01100
Organism: Kwoniella shandongensis (Eukaryotes > Fungi > Basidiomycetes > Tremellomycetes)
Projected from a reference pathway through KEGG orthologs, so not all of it need apply to this organism.
Only part of this genome's gene assignments is listed here.
Class: Pathway map

## beta-Oxidation (module M00087, complete in this genome)
(1) Palmitoyl-CoA <=> trans-Hexadec-2-enoyl-CoA. Palmitoyl-CoA + FAD <=> trans-Hexadec-2-enoyl-CoA + FADH2 (R01279, EC 1.3.3.6, 1.3.8.7). Catalysed by acyl-CoA oxidase: CI109_103847 (43585758); acyl-CoA dehydrogenase: CI109_106041 (43589207).
(2) trans-Hexadec-2-enoyl-CoA <=> (S)-3-Hydroxyhexadecanoyl-CoA. (S)-3-Hydroxyhexadecanoyl-CoA <=> trans-Hexadec-2-enoyl-CoA + H2O (R04738, EC 4.2.1.17). Catalysed by enoyl-CoA hydratase: CI109_101419 (43590411).
(3) (S)-3-Hydroxyhexadecanoyl-CoA <=> 3-Oxopalmitoyl-CoA. (S)-3-Hydroxyhexadecanoyl-CoA + NAD+ <=> 3-Oxopalmitoyl-CoA + NADH + H+ (R04737, EC 1.1.1.35). Catalysed by 3-hydroxyacyl-CoA dehydrogenase: CI109_104132 (43588254).
(4) 3-Oxopalmitoyl-CoA <=> Tetradecanoyl-CoA + Acetyl-CoA. Tetradecanoyl-CoA + Acetyl-CoA <=> CoA + 3-Oxopalmitoyl-CoA (R03991, EC 2.3.1.16). Catalysed by acetyl-CoA acyltransferase 2: CI109_107156 (43587739); acetyl-CoA acyltransferase 1: CI109_107205 (43587788).
(5) Tetradecanoyl-CoA <=> trans-Tetradec-2-enoyl-CoA. Tetradecanoyl-CoA + FAD <=> trans-Tetradec-2-enoyl-CoA + FADH2 (R03990, EC 1.3.3.6, 1.3.8.7). Catalysed by acyl-CoA oxidase: CI109_103847; acyl-CoA dehydrogenase: CI109_106041.
(6) trans-Tetradec-2-enoyl-CoA <=> (S)-3-Hydroxytetradecanoyl-CoA. (S)-3-Hydroxytetradecanoyl-CoA <=> trans-Tetradec-2-enoyl-CoA + H2O (R04740, EC 4.2.1.17). Catalysed by enoyl-CoA hydratase: CI109_101419.
(7) (S)-3-Hydroxytetradecanoyl-CoA <=> 3-Oxotetradecanoyl-CoA. (S)-3-Hydroxytetradecanoyl-CoA + NAD+ <=> 3-Oxotetradecanoyl-CoA + NADH (R04739, EC 1.1.1.35). Catalysed by 3-hydroxyacyl-CoA dehydrogenase: CI109_104132.
(8) 3-Oxotetradecanoyl-CoA <=> Lauroyl-CoA + Acetyl-CoA. Lauroyl-CoA + Acetyl-CoA <=> CoA + 3-Oxotetradecanoyl-CoA (R03858, EC 2.3.1.16). Catalysed by acetyl-CoA acyltransferase 2: CI109_107156; acetyl-CoA acyltransferase 1: CI109_107205.
(9) Lauroyl-CoA <=> 2-trans-Dodecenoyl-CoA. Lauroyl-CoA + FAD <=> 2-trans-Dodecenoyl-CoA + FADH2 (R03857, EC 1.3.3.6, 1.3.8.7). Catalysed by acyl-CoA oxidase: CI109_103847; acyl-CoA dehydrogenase: CI109_106041.
(10) 2-trans-Dodecenoyl-CoA <=> (S)-3-Hydroxydodecanoyl-CoA. (S)-3-Hydroxydodecanoyl-CoA <=> 2-trans-Dodecenoyl-CoA + H2O (R04170, EC 4.2.1.17). Catalysed by enoyl-CoA hydratase: CI109_101419.
(11) (S)-3-Hydroxydodecanoyl-CoA <=> 3-Oxododecanoyl-CoA. (S)-3-Hydroxydodecanoyl-CoA + NAD+ <=> 3-Oxododecanoyl-CoA + NADH + H+ (R04741, EC 1.1.1.35). Catalysed by 3-hydroxyacyl-CoA dehydrogenase: CI109_104132.
(12) 3-Oxododecanoyl-CoA <=> Decanoyl-CoA + Acetyl-CoA. Decanoyl-CoA + Acetyl-CoA <=> CoA + 3-Oxododecanoyl-CoA (R04742, EC 2.3.1.16). Catalysed by acetyl-CoA acyltransferase 2: CI109_107156; acetyl-CoA acyltransferase 1: CI109_107205.
(13) Decanoyl-CoA <=> trans-Dec-2-enoyl-CoA. Decanoyl-CoA + FAD <=> trans-Dec-2-enoyl-CoA + FADH2 (R04754, EC 1.3.3.6, 1.3.8.7). Catalysed by acyl-CoA oxidase: CI109_103847; acyl-CoA dehydrogenase: CI109_106041.
(14) trans-Dec-2-enoyl-CoA <=> (S)-Hydroxydecanoyl-CoA. (S)-Hydroxydecanoyl-CoA <=> trans-Dec-2-enoyl-CoA + H2O (R04744, EC 4.2.1.17). Catalysed by enoyl-CoA hydratase: CI109_101419.
(15) (S)-Hydroxydecanoyl-CoA <=> 3-Oxodecanoyl-CoA. (S)-Hydroxydecanoyl-CoA + NAD+ <=> 3-Oxodecanoyl-CoA + NADH + H+ (R04743, EC 1.1.1.35). Catalysed by 3-hydroxyacyl-CoA dehydrogenase: CI109_104132.
(16) 3-Oxodecanoyl-CoA <=> Octanoyl-CoA + Acetyl-CoA. Octanoyl-CoA + Acetyl-CoA <=> CoA + 3-Oxodecanoyl-CoA (R03778, EC 2.3.1.16). Catalysed by acetyl-CoA acyltransferase 2: CI109_107156; acetyl-CoA acyltransferase 1: CI109_107205.
(17) Octanoyl-CoA <=> trans-Oct-2-enoyl-CoA. Octanoyl-CoA + FAD <=> trans-Oct-2-enoyl-CoA + FADH2 (R03777, EC 1.3.3.6, 1.3.8.7). Catalysed by acyl-CoA oxidase: CI109_103847; acyl-CoA dehydrogenase: CI109_106041.
(18) trans-Oct-2-enoyl-CoA <=> (S)-3-Hydroxyoctanoyl-CoA. (S)-3-Hydroxyoctanoyl-CoA <=> trans-Oct-2-enoyl-CoA + H2O (R04746, EC 4.2.1.17). Catalysed by enoyl-CoA hydratase: CI109_101419.
(19) (S)-3-Hydroxyoctanoyl-CoA <=> 3-Oxooctanoyl-CoA. (S)-3-Hydroxyoctanoyl-CoA + NAD+ <=> 3-Oxooctanoyl-CoA + NADH + H+ (R04745, EC 1.1.1.35). Catalysed by 3-hydroxyacyl-CoA dehydrogenase: CI109_104132.
(20) 3-Oxooctanoyl-CoA <=> Hexanoyl-CoA + Acetyl-CoA. Hexanoyl-CoA + Acetyl-CoA <=> CoA + 3-Oxooctanoyl-CoA (R04747, EC 2.3.1.16). Catalysed by acetyl-CoA acyltransferase 2: CI109_107156; acetyl-CoA acyltransferase 1: CI109_107205.
(21) Hexanoyl-CoA <=> trans-Hex-2-enoyl-CoA. Hexanoyl-CoA + FAD <=> trans-Hex-2-enoyl-CoA + FADH2 (R04751, EC 1.3.3.6, 1.3.8.5, 1.3.8.7). Catalysed by acyl-CoA oxidase: CI109_103847; acyl-CoA dehydrogenase: CI109_106041; short-chain 2-methylacyl-CoA dehydrogenase: CI109_103115 (43585606).
(22) trans-Hex-2-enoyl-CoA <=> (S)-Hydroxyhexanoyl-CoA. (S)-Hydroxyhexanoyl-CoA <=> trans-Hex-2-enoyl-CoA + H2O (R04749, EC 4.2.1.17). Catalysed by enoyl-CoA hydratase: CI109_101419.
(23) (S)-Hydroxyhexanoyl-CoA <=> 3-Oxohexanoyl-CoA. (S)-Hydroxyhexanoyl-CoA + NAD+ <=> 3-Oxohexanoyl-CoA + NADH + H+ (R04748, EC 1.1.1.35). Catalysed by 3-hydroxyacyl-CoA dehydrogenase: CI109_104132.
(24) 3-Oxohexanoyl-CoA <=> Butanoyl-CoA + Acetyl-CoA. Acetyl-CoA + Butanoyl-CoA <=> CoA + 3-Oxohexanoyl-CoA (R01177, EC 2.3.1.16, 2.3.1.9). Catalysed by acetyl-CoA C-acetyltransferase: CI109_102571 (43591103); acetyl-CoA acyltransferase 2: CI109_107156; acetyl-CoA acyltransferase 1: CI109_107205.
(25) Butanoyl-CoA <=> Crotonoyl-CoA. Butanoyl-CoA + FAD <=> FADH2 + Crotonoyl-CoA (R01175, EC 1.3.3.6, 1.3.8.7). Catalysed by acyl-CoA oxidase: CI109_103847; acyl-CoA dehydrogenase: CI109_106041; short-chain 2-methylacyl-CoA dehydrogenase: CI109_103115.
(26) Crotonoyl-CoA <=> (S)-3-Hydroxybutanoyl-CoA. (S)-3-Hydroxybutanoyl-CoA <=> Crotonoyl-CoA + H2O (R03026, EC 4.2.1.17). Catalysed by enoyl-CoA hydratase: CI109_101419.
(27) (S)-3-Hydroxybutanoyl-CoA <=> Acetoacetyl-CoA. (S)-3-Hydroxybutanoyl-CoA + NAD+ <=> Acetoacetyl-CoA + NADH + H+ (R01975, EC 1.1.1.35). Catalysed by 3-hydroxyacyl-CoA dehydrogenase: CI109_104132.
(28) Acetoacetyl-CoA <=> Acetyl-CoA. 2 Acetyl-CoA <=> CoA + Acetoacetyl-CoA (R00238, EC 2.3.1.16, 2.3.1.9). Catalysed by acetyl-CoA C-acetyltransferase: CI109_102571; acetyl-CoA acyltransferase 2: CI109_107156; acetyl-CoA acyltransferase 1: CI109_107205.

## Citrate cycle (TCA cycle, Krebs cycle) (module M00009, complete in this genome)
(1) Acetyl-CoA + Oxaloacetate <=> Citrate. Citrate + CoA <=> Acetyl-CoA + H2O + Oxaloacetate (R00351, EC 2.3.3.1). Catalysed by citrate synthase: CI109_101924 (43590709).
(2) Citrate <=> Isocitrate. Citrate <=> cis-Aconitate + H2O (R01325, EC 4.2.1.3). Catalysed by aconitate hydratase: CI109_102874 (43585365). Then: Isocitrate <=> cis-Aconitate + H2O (R01900, EC 4.2.1.3). Catalysed by aconitate hydratase: CI109_102874. Alternatively: Citrate <=> Isocitrate (R01324, EC 4.2.1.3). Catalysed by aconitate hydratase: CI109_102874.
(3) Isocitrate <=> 2-Oxoglutarate. Isocitrate + NADP+ <=> Oxalosuccinate + NADPH + H+ (R01899, EC 1.1.1.42). Catalysed by isocitrate dehydrogenase: CI109_100499 (43586958). Then: Oxalosuccinate <=> 2-Oxoglutarate + CO2 (R00268, EC 1.1.1.42). Catalysed by isocitrate dehydrogenase: CI109_100499. Alternatively: Isocitrate + NADP+ <=> 2-Oxoglutarate + CO2 + NADPH + H+ (R00267, EC 1.1.1.42). Catalysed by isocitrate dehydrogenase: CI109_100499. Alternatively: Isocitrate + NAD+ <=> 2-Oxoglutarate + CO2 + NADH + H+ (R00709, EC 1.1.1.41). Catalysed by isocitrate dehydrogenase (NAD+): CI109_107199 (43587782), CI109_106155 (43589061).
(4) 2-Oxoglutarate + Enzyme N6-(lipoyl)lysine => [Dihydrolipoyllysine-residue succinyltransferase] S-succinyldihydrolipoyllysine. 2-Oxoglutarate + Thiamin diphosphate <=> 3-Carboxy-1-hydroxypropyl-ThPP + CO2 (R00621, EC 1.2.4.2). Catalysed by 2-oxoglutarate dehydrogenase E1 component: CI109_100238 (43591517). Then: 3-Carboxy-1-hydroxypropyl-ThPP + Enzyme N6-(lipoyl)lysine <=> [Dihydrolipoyllysine-residue succinyltransferase] S-succinyldihydrolipoyllysine + Thiamin diphosphate (R03316, EC 1.2.4.2). Catalysed by 2-oxoglutarate dehydrogenase E1 component: CI109_100238. Alternatively: 2-Oxoglutarate + Enzyme N6-(lipoyl)lysine <=> [Dihydrolipoyllysine-residue succinyltransferase] S-succinyldihydrolipoyllysine + CO2 (R01700, EC 1.2.4.2). Catalysed by 2-oxoglutarate dehydrogenase E1 component: CI109_100238.
(5) [Dihydrolipoyllysine-residue succinyltransferase] S-succinyldihydrolipoyllysine => Succinyl-CoA + Enzyme N6-(dihydrolipoyl)lysine. Succinyl-CoA + Enzyme N6-(dihydrolipoyl)lysine <=> CoA + [Dihydrolipoyllysine-residue succinyltransferase] S-succinyldihydrolipoyllysine (R02570, EC 2.3.1.61). Catalysed by 2-oxoglutarate dehydrogenase E2 component (dihydrolipoamide succinyltransferase): CI109_100176 (43591067).
(6) Enzyme N6-(dihydrolipoyl)lysine <=> Enzyme N6-(lipoyl)lysine. Enzyme N6-(dihydrolipoyl)lysine + NAD+ <=> Enzyme N6-(lipoyl)lysine + NADH + H+ (R07618, EC 1.8.1.4). Catalysed by dihydrolipoyl dehydrogenase: CI109_106545 (43588025).
(7) Succinyl-CoA <=> Succinate. GTP + Succinate + CoA <=> GDP + Orthophosphate + Succinyl-CoA (R00432, EC 6.2.1.4). Catalysed by succinyl-CoA synthetase alpha subunit: CI109_103736 (43585870); succinyl-CoA synthetase beta subunit: CI109_105019 (43589680). Alternatively: ITP + Succinate + CoA <=> IDP + Orthophosphate + Succinyl-CoA (R00727, EC 6.2.1.4). Catalysed by succinyl-CoA synthetase alpha subunit: CI109_103736; succinyl-CoA synthetase beta subunit: CI109_105019.
(8) Succinate <=> Fumarate. Quinone + Succinate <=> Hydroquinone + Fumarate (R02164, EC 1.3.5.1). Catalysed by succinate dehydrogenase (ubiquinone) flavoprotein subunit: CI109_104011 (43589402); succinate dehydrogenase (ubiquinone) iron-sulfur subunit: CI109_104822 (43591488); succinate dehydrogenase (ubiquinone) cytochrome b560 subunit: CI109_101620 (43586556); succinate dehydrogenase (ubiquinone) membrane anchor subunit: CI109_100141 (43592122).
(9) Fumarate <=> (S)-Malate. (S)-Malate <=> Fumarate + H2O (R01082, EC 4.2.1.2). Catalysed by fumarate hydratase, class II: CI109_101110 (43586880).
(10) (S)-Malate <=> Oxaloacetate. (S)-Malate + NAD+ <=> Oxaloacetate + NADH + H+ (R00342, EC 1.1.1.37). Catalysed by malate dehydrogenase: CI109_104823 (43591487), CI109_104764 (43592294).

## Glycolysis (Embden-Meyerhof pathway), glucose => pyruvate (module M00001, complete in this genome)
(1) alpha-D-Glucose <=> alpha-D-Glucose 6-phosphate. ATP + alpha-D-Glucose <=> ADP + alpha-D-Glucose 6-phosphate (R01786, EC 2.7.1.1). Catalysed by hexokinase: CI109_100397 (43587060), CI109_101268 (43592521).
(2) alpha-D-Glucose 6-phosphate <=> D-Fructose 6-phosphate (R13199, EC 5.3.1.9). Catalysed by glucose-6-phosphate isomerase: CI109_100495 (43586962).
(3) D-Fructose 6-phosphate <=> D-Fructose 1,6-bisphosphate. ATP + D-Fructose 6-phosphate <=> ADP + D-Fructose 1,6-bisphosphate (R00756, EC 2.7.1.11). Catalysed by 6-phosphofructokinase 1: CI109_106019 (43589230).
(4) D-Fructose 1,6-bisphosphate <=> Glycerone phosphate + D-Glyceraldehyde 3-phosphate (R01068, EC 4.1.2.13). Catalysed by fructose-bisphosphate aldolase, class II: CI109_105205 (43587347), CI109_100117 (43592146).
(5) Glycerone phosphate <=> D-Glyceraldehyde 3-phosphate. D-Glyceraldehyde 3-phosphate <=> Glycerone phosphate (R01015, EC 5.3.1.1). Catalysed by triosephosphate isomerase (TIM): CI109_103391 (43589769).
(6) D-Glyceraldehyde 3-phosphate <=> 3-Phospho-D-glyceroyl phosphate. D-Glyceraldehyde 3-phosphate + Orthophosphate + NAD+ <=> 3-Phospho-D-glyceroyl phosphate + NADH + H+ (R01061, EC 1.2.1.12). Catalysed by glyceraldehyde 3-phosphate dehydrogenase (phosphorylating): CI109_105545 (43587564).
(7) 3-Phospho-D-glyceroyl phosphate <=> 3-Phospho-D-glycerate. ATP + 3-Phospho-D-glycerate <=> ADP + 3-Phospho-D-glyceroyl phosphate (R01512, EC 2.7.2.3). Catalysed by phosphoglycerate kinase: CI109_103650 (43585958).
(8) 3-Phospho-D-glycerate <=> 2-Phospho-D-glycerate. 2-Phospho-D-glycerate <=> 3-Phospho-D-glycerate (R01518, EC 5.4.2.12). Catalysed by 2,3-bisphosphoglycerate-independent phosphoglycerate mutase: CI109_106990 (43586059).
(9) 2-Phospho-D-glycerate <=> Phosphoenolpyruvate. 2-Phospho-D-glycerate <=> Phosphoenolpyruvate + H2O (R00658, EC 4.2.1.11). Catalysed by enolase 1/2/3: CI109_102688 (43592403).
(10) Phosphoenolpyruvate <=> Pyruvate. ATP + Pyruvate <=> ADP + Phosphoenolpyruvate (R00200, EC 2.7.1.40). Catalysed by pyruvate kinase: CI109_105268 (43587411).

## Deoxyribonucleotide biosynthesis, ADP/GDP/CDP/UDP => dATP/dGTP/dCTP/dUTP (module M00053, complete in this genome)
(1) ADP <=> dADP. dADP + Thioredoxin disulfide + H2O <=> Thioredoxin + ADP (R02017, EC 1.17.4.1). Catalysed by ribonucleoside-diphosphate reductase subunit M1: CI109_103558 (43589837); ribonucleoside-diphosphate reductase subunit M2: CI109_106803 (43586241), CI109_104474 (43592116).
(2) dADP <=> dATP. ATP + dADP <=> ADP + dATP (R01137, EC 2.7.4.6). Catalysed by nucleoside-diphosphate kinase: CI109_104691 (43590151), CI109_105936 (43591925).
(3) New starting compound: GDP <=> dGDP. dGDP + Thioredoxin disulfide + H2O <=> GDP + Thioredoxin (R02019, EC 1.17.4.1). Catalysed by ribonucleoside-diphosphate reductase subunit M1: CI109_103558; ribonucleoside-diphosphate reductase subunit M2: CI109_106803, CI109_104474.
(4) dGDP <=> dGTP. ATP + dGDP <=> ADP + dGTP (R01857, EC 2.7.4.6). Catalysed by nucleoside-diphosphate kinase: CI109_104691, CI109_105936.
(5) New starting compound: CDP <=> dCDP. dCDP + Thioredoxin disulfide + H2O <=> Thioredoxin + CDP (R02024, EC 1.17.4.1). Catalysed by ribonucleoside-diphosphate reductase subunit M1: CI109_103558; ribonucleoside-diphosphate reductase subunit M2: CI109_106803, CI109_104474.
(6) dCDP <=> dCTP. ATP + dCDP <=> ADP + dCTP (R02326, EC 2.7.4.6). Catalysed by nucleoside-diphosphate kinase: CI109_104691, CI109_105936.
(7) New starting compound: UDP <=> dUDP. dUDP + Thioredoxin disulfide + H2O <=> Thioredoxin + UDP (R02018, EC 1.17.4.1). Catalysed by ribonucleoside-diphosphate reductase subunit M1: CI109_103558; ribonucleoside-diphosphate reductase subunit M2: CI109_106803, CI109_104474.
(8) dUDP <=> dUTP. ATP + dUDP <=> ADP + dUTP (R02331, EC 2.7.4.6). Catalysed by nucleoside-diphosphate kinase: CI109_104691, CI109_105936.

## Gluconeogenesis, oxaloacetate => fructose-6P (module M00003, complete in this genome)
(1) Oxaloacetate <=> Phosphoenolpyruvate. ATP + Oxaloacetate <=> ADP + Phosphoenolpyruvate + CO2 (R00341, EC 4.1.1.49). Catalysed by phosphoenolpyruvate carboxykinase (ATP): CI109_104071 (43589341).
(2) Phosphoenolpyruvate <=> 2-Phospho-D-glycerate. Reaction R00658 (CI109_102688), as in step 9 of module M00001.
(3) 2-Phospho-D-glycerate <=> 3-Phospho-D-glycerate. Reaction R01518 (CI109_106990), as in step 8 of module M00001.
(4) 3-Phospho-D-glycerate <=> 3-Phospho-D-glyceroyl phosphate. Reaction R01512 (CI109_103650), as in step 7 of module M00001.
(5) 3-Phospho-D-glyceroyl phosphate <=> D-Glyceraldehyde 3-phosphate. Reaction R01061 (CI109_105545), as in step 6 of module M00001.
(6) D-Glyceraldehyde 3-phosphate <=> Glycerone phosphate. Reaction R01015 (CI109_103391), as in step 5 of module M00001.
(7) Glycerone phosphate + D-Glyceraldehyde 3-phosphate <=> D-Fructose 1,6-bisphosphate. Reaction R01068 (CI109_105205, CI109_100117), as in step 4 of module M00001.
(8) D-Fructose 1,6-bisphosphate <=> D-Fructose 6-phosphate. D-Fructose 1,6-bisphosphate + H2O <=> D-Fructose 6-phosphate + Orthophosphate (R00762, EC 3.1.3.11). Catalysed by fructose-1,6-bisphosphatase I: CI109_101920 (43590713).

## De novo pyrimidine biosynthesis, glutamine (+ PRPP) => UMP (module M00051, complete in this genome)
(1) L-Glutamine <=> Carbamoyl phosphate. 2 ATP + L-Glutamine + HCO3- + H2O <=> 2 ADP + Orthophosphate + L-Glutamate + Carbamoyl phosphate (R00575, EC 6.3.5.5). Catalysed by carbamoyl-phosphate synthase large subunit: CI109_102103 (43591165); carbamoyl-phosphate synthase small subunit: CI109_106641 (43592496); carbamoyl-phosphate synthase / aspartate carbamoyltransferase: CI109_103412 (43589790).
(2) Carbamoyl phosphate <=> N-Carbamoyl-L-aspartate. Carbamoyl phosphate + L-Aspartate <=> Orthophosphate + N-Carbamoyl-L-aspartate (R01397, EC 2.1.3.2). Catalysed by carbamoyl-phosphate synthase / aspartate carbamoyltransferase: CI109_103412.
(3) N-Carbamoyl-L-aspartate <=> (S)-Dihydroorotate. (S)-Dihydroorotate + H2O <=> N-Carbamoyl-L-aspartate (R01993, EC 3.5.2.3). Catalysed by dihydroorotase: CI109_105039 (43589660).
(4) (S)-Dihydroorotate <=> Orotate. (S)-Dihydroorotate + Quinone <=> Orotate + Hydroquinone (R01868, EC 1.3.5.2). Catalysed by dihydroorotate dehydrogenase: CI109_102419 (43588560).
(5) Orotate + 5-Phospho-alpha-D-ribose 1-diphosphate <=> Orotidine 5'-phosphate. Orotidine 5'-phosphate + Diphosphate <=> Orotate + 5-Phospho-alpha-D-ribose 1-diphosphate (R01870, EC 2.4.2.10). Catalysed by orotate phosphoribosyltransferase: CI109_104308 (43588089).
(6) Orotidine 5'-phosphate <=> UMP. Orotidine 5'-phosphate <=> UMP + CO2 (R00965, EC 4.1.1.23). Catalysed by orotidine-5'-phosphate decarboxylase: CI109_104934 (43591564).

## Glyoxylate cycle (module M00012, complete in this genome)
(1) Acetyl-CoA + Oxaloacetate <=> Citrate. Reaction R00351 (CI109_101924), as in step 1 of module M00009.
(2) Citrate <=> cis-Aconitate. Reaction R01325 (CI109_102874), as in step 2 of module M00009.
(3) cis-Aconitate <=> Isocitrate. Reaction R01900 (CI109_102874), as in step 2 of module M00009.
(4) Isocitrate <=> Glyoxylate. Isocitrate <=> Succinate + Glyoxylate (R00479, EC 4.1.3.1). Catalysed by isocitrate/methylisocitrate lyase: CI109_107380 (43589989).
(5) Acetyl-CoA + Glyoxylate <=> (S)-Malate. (S)-Malate + CoA <=> Acetyl-CoA + H2O + Glyoxylate (R00472, EC 2.3.3.9). Catalysed by malate synthase: CI109_107131 (43587714).
(6) (S)-Malate <=> Oxaloacetate. Reaction R00342 (CI109_104823, CI109_104764), as in step 10 of module M00009.

## Threonine biosynthesis, aspartate => homoserine => threonine (module M00018, complete in this genome)
(1) L-Aspartate <=> 4-Phospho-L-aspartate. ATP + L-Aspartate <=> ADP + 4-Phospho-L-aspartate (R00480, EC 2.7.2.4). Catalysed by aspartate kinase: CI109_104174 (43588213).
(2) 4-Phospho-L-aspartate <=> L-Aspartate 4-semialdehyde. L-Aspartate 4-semialdehyde + Orthophosphate + NADP+ <=> 4-Phospho-L-aspartate + NADPH + H+ (R02291, EC 1.2.1.11). Catalysed by aspartate-semialdehyde dehydrogenase: CI109_101793 (43586386).
(3) L-Aspartate 4-semialdehyde <=> L-Homoserine. L-Homoserine + NAD+ <=> L-Aspartate 4-semialdehyde + NADH + H+ (R01773, EC 1.1.1.3). Catalysed by homoserine dehydrogenase: CI109_106154 (43589060). Alternatively: L-Homoserine + NADP+ <=> L-Aspartate 4-semialdehyde + NADPH + H+ (R01775, EC 1.1.1.3). Catalysed by homoserine dehydrogenase: CI109_106154.
(4) L-Homoserine <=> O-Phospho-L-homoserine. ATP + L-Homoserine <=> ADP + O-Phospho-L-homoserine (R01771, EC 2.7.1.39). Catalysed by homoserine kinase: CI109_103311 (43592480).
(5) O-Phospho-L-homoserine <=> L-Threonine. O-Phospho-L-homoserine + H2O <=> L-Threonine + Orthophosphate (R01466, EC 4.2.3.1). Catalysed by threonine synthase: CI109_100157 (43591048).

## Tryptophan biosynthesis, chorismate => tryptophan (module M00023, complete in this genome)
(1) Chorismate <=> Anthranilate. Chorismate + Ammonia <=> Anthranilate + Pyruvate + H2O (R00985, EC 4.1.3.27). Catalysed by anthranilate synthase component I: CI109_105514 (43587535); anthranilate synthase / indole-3-glycerol phosphate synthase / phosphoribosylanthranilate isomerase: CI109_101406 (43590399). Alternatively: Chorismate + L-Glutamine <=> Anthranilate + Pyruvate + L-Glutamate (R00986, EC 4.1.3.27). Catalysed by anthranilate synthase component I: CI109_105514; anthranilate synthase / indole-3-glycerol phosphate synthase / phosphoribosylanthranilate isomerase: CI109_101406.
(2) Anthranilate <=> N-(5-Phospho-D-ribosyl)anthranilate. Reaction R01073.
(3) N-(5-Phospho-D-ribosyl)anthranilate <=> 1-(2-Carboxyphenylamino)-1-deoxy-D-ribulose 5-phosphate (R03509, EC 5.3.1.24). Catalysed by anthranilate synthase / indole-3-glycerol phosphate synthase / phosphoribosylanthranilate isomerase: CI109_101406.
(4) 1-(2-Carboxyphenylamino)-1-deoxy-D-ribulose 5-phosphate <=> Indoleglycerol phosphate. 1-(2-Carboxyphenylamino)-1-deoxy-D-ribulose 5-phosphate <=> Indoleglycerol phosphate + CO2 + H2O (R03508, EC 4.1.1.48). Catalysed by anthranilate synthase / indole-3-glycerol phosphate synthase / phosphoribosylanthranilate isomerase: CI109_101406.
(5) Indoleglycerol phosphate <=> L-Tryptophan. L-Serine + Indoleglycerol phosphate <=> L-Tryptophan + D-Glyceraldehyde 3-phosphate + H2O (R02722, EC 4.2.1.20). Catalysed by tryptophan synthase: CI109_105128 (43587267).

## Guanine ribonucleotide biosynthesis, IMP => GDP,GTP (module M00050, complete in this genome)
(1) IMP <=> Xanthosine 5'-phosphate. IMP + NAD+ + H2O <=> Xanthosine 5'-phosphate + NADH + H+ (R01130, EC 1.1.1.205). Catalysed by IMP dehydrogenase: CI109_107274 (43587856).
(2) Xanthosine 5'-phosphate <=> GMP. ATP + Xanthosine 5'-phosphate + Ammonia <=> AMP + Diphosphate + GMP (R01230, EC 6.3.5.2). Catalysed by GMP synthase (glutamine-hydrolysing): CI109_106894 (43586151). Alternatively: ATP + Xanthosine 5'-phosphate + L-Glutamine + H2O <=> AMP + Diphosphate + GMP + L-Glutamate (R01231, EC 6.3.5.2). Catalysed by GMP synthase (glutamine-hydrolysing): CI109_106894.
(3) GMP <=> GDP. ATP + GMP <=> ADP + GDP (R00332, EC 2.7.4.8). Catalysed by guanylate kinase: CI109_100751 (43592791).
(4) GDP <=> GTP. ATP + GDP <=> ADP + GTP (R00330, EC 2.7.4.6). Catalysed by nucleoside-diphosphate kinase: CI109_104691, CI109_105936.

## Pentose phosphate pathway, non-oxidative phase, fructose-6P => ribose-5P (module M00007, complete in this genome)
(1) D-Fructose 6-phosphate + D-Glyceraldehyde 3-phosphate <=> D-Erythrose 4-phosphate + D-Xylulose 5-phosphate (R01067, EC 2.2.1.1). Catalysed by transketolase: CI109_106608 (43592441).
(2) D-Erythrose 4-phosphate + D-Fructose 6-phosphate <=> Sedoheptulose 7-phosphate + D-Glyceraldehyde 3-phosphate. Sedoheptulose 7-phosphate + D-Glyceraldehyde 3-phosphate <=> D-Erythrose 4-phosphate + D-Fructose 6-phosphate (R08575, EC 2.2.1.2). Catalysed by transaldolase: CI109_106722 (43586323), CI109_100604 (43588772).
(3) Sedoheptulose 7-phosphate + D-Glyceraldehyde 3-phosphate <=> D-Ribose 5-phosphate + D-Xylulose 5-phosphate (R01641, EC 2.2.1.1). Catalysed by transketolase: CI109_106608.
(4) D-Xylulose 5-phosphate <=> D-Ribulose 5-phosphate. D-Ribulose 5-phosphate <=> D-Xylulose 5-phosphate (R01529, EC 5.1.3.1). Catalysed by ribulose-phosphate 3-epimerase: CI109_105193 (43587335).
(5) D-Ribulose 5-phosphate <=> D-Ribose 5-phosphate. D-Ribose 5-phosphate <=> D-Ribulose 5-phosphate (R01056, EC 5.3.1.6). Catalysed by ribose 5-phosphate isomerase A: CI109_106457 (43587939); ribose 5-phosphate isomerase B: CI109_105215 (43587357).

## Biotin biosynthesis, pimeloyl-ACP/CoA => biotin (module M00123, complete in this genome)
(1) Pimeloyl-[acyl-carrier protein] <=> 8-Amino-7-oxononanoate. Pimeloyl-[acyl-carrier protein] + L-Alanine <=> 8-Amino-7-oxononanoate + Acyl-carrier protein + CO2 (R10124, EC 2.3.1.47). Catalysed by 8-amino-7-oxononanoate synthase: CI109_101784 (43586395).
(2) New starting compound: Pimeloyl-CoA <=> 8-Amino-7-oxononanoate. Pimeloyl-CoA + L-Alanine <=> 8-Amino-7-oxononanoate + CoA + CO2 (R03210, EC 2.3.1.47). Catalysed by 8-amino-7-oxononanoate synthase: CI109_101784.
(3) 8-Amino-7-oxononanoate <=> 7,8-Diaminononanoate. S-Adenosyl-L-methionine + 8-Amino-7-oxononanoate <=> S-Adenosyl-4-methylthio-2-oxobutanoate + 7,8-Diaminononanoate (R03231, EC 2.6.1.62). Catalysed by bifunctional dethiobiotin synthetase / spermidine---8-amino-7-oxononanoate transaminase: CI109_100140 (43592123).
(4) 7,8-Diaminononanoate <=> Dethiobiotin. ATP + 7,8-Diaminononanoate + CO2 <=> ADP + Orthophosphate + Dethiobiotin (R03182, EC 6.3.3.3). Catalysed by bifunctional dethiobiotin synthetase / spermidine---8-amino-7-oxononanoate transaminase: CI109_100140.
(5) Dethiobiotin <=> Biotin. Dethiobiotin + Sulfur donor + 2 S-Adenosyl-L-methionine + 2 e- + 2 H+ <=> Biotin + 2 L-Methionine + 2 5'-Deoxyadenosine (R01078, EC 2.8.1.6). Catalysed by biotin synthase: CI109_105462 (43587483).

## GABA (gamma-Aminobutyrate) shunt (module M00027, complete in this genome)
(1) L-Glutamate <=> 4-Aminobutanoate. L-Glutamate <=> 4-Aminobutanoate + CO2 (R00261, EC 4.1.1.15). Catalysed by glutamate decarboxylase: CI109_107350 (43590019).
(2) 4-Aminobutanoate <=> Succinate semialdehyde. 4-Aminobutanoate + 2-Oxoglutarate <=> Succinate semialdehyde + L-Glutamate (R01648, EC 2.6.1.19). Catalysed by 4-aminobutyrate aminotransferase: CI109_102415 (43588564); 4-aminobutyrate aminotransferase / (S)-3-amino-2-methylpropionate transaminase: CI109_104634 (43590097).
(3) Succinate semialdehyde <=> Succinate. Succinate semialdehyde + NAD+ + H2O <=> Succinate + NADH + H+ (R00713, EC 1.2.1.16). Catalysed by succinate-semialdehyde dehydrogenase / glutarate-semialdehyde dehydrogenase: CI109_106554 (43588036). Alternatively: Succinate semialdehyde + NADP+ + H2O <=> Succinate + NADPH + H+ (R00714, EC 1.2.1.16, 1.2.1.79). Catalysed by succinate-semialdehyde dehydrogenase / glutarate-semialdehyde dehydrogenase: CI109_106554.

## Ornithine biosynthesis, glutamate => ornithine (module M00028, complete in this genome)
(1) L-Glutamate <=> N-Acetyl-L-glutamate. Acetyl-CoA + L-Glutamate <=> CoA + N-Acetyl-L-glutamate (R00259, EC 2.3.1.1). Catalysed by amino-acid N-acetyltransferase: CI109_102468 (43588511).
(2) N-Acetyl-L-glutamate <=> N-Acetyl-L-glutamate 5-phosphate. ATP + N-Acetyl-L-glutamate <=> ADP + N-Acetyl-L-glutamate 5-phosphate (R02649, EC 2.7.2.8). Catalysed by N-acetyl-gamma-glutamyl-phosphate reductase / acetylglutamate kinase: CI109_105648 (43587664).
(3) N-Acetyl-L-glutamate 5-phosphate <=> N-Acetyl-L-glutamate 5-semialdehyde. N-Acetyl-L-glutamate 5-semialdehyde + Orthophosphate + NADP+ <=> N-Acetyl-L-glutamate 5-phosphate + NADPH + H+ (R03443, EC 1.2.1.38). Catalysed by N-acetyl-gamma-glutamyl-phosphate reductase / acetylglutamate kinase: CI109_105648.
(4) N-Acetyl-L-glutamate 5-semialdehyde <=> N-Acetylornithine. N-Acetylornithine + 2-Oxoglutarate <=> N-Acetyl-L-glutamate 5-semialdehyde + L-Glutamate (R02283, EC 2.6.1.11). Catalysed by acetylornithine aminotransferase: CI109_105161 (43587300).
(5) N-Acetylornithine <=> L-Ornithine. Reaction R00669 or R02282.

## Adenine ribonucleotide biosynthesis, IMP => ADP,ATP (module M00049, complete in this genome)
(1) IMP <=> N6-(1,2-Dicarboxyethyl)-AMP. GTP + IMP + L-Aspartate <=> GDP + Orthophosphate + N6-(1,2-Dicarboxyethyl)-AMP (R01135, EC 6.3.4.4). Catalysed by adenylosuccinate synthase: CI109_102411 (43588568).
(2) N6-(1,2-Dicarboxyethyl)-AMP <=> AMP. N6-(1,2-Dicarboxyethyl)-AMP <=> Fumarate + AMP (R01083, EC 4.3.2.2). Catalysed by adenylosuccinate lyase: CI109_104763 (43592293).
(3) AMP <=> ADP. ATP + AMP <=> 2 ADP (R00127, EC 2.7.4.3). Catalysed by adenylate kinase: CI109_101153 (43586922).
(4) ADP <=> ATP. ATP + NDP <=> ADP + Nucleoside triphosphate (R00331, EC 2.7.4.6). Catalysed by nucleoside-diphosphate kinase: CI109_104691, CI109_105936.

## Lysine biosynthesis, 2-oxoglutarate => 2-oxoadipate (module M00433, complete in this genome)
(1) 2-Oxoglutarate + Acetyl-CoA <=> (R)-2-Hydroxybutane-1,2,4-tricarboxylate. Acetyl-CoA + H2O + 2-Oxoglutarate <=> (R)-2-Hydroxybutane-1,2,4-tricarboxylate + CoA (R00271, EC 2.3.3.14). Catalysed by homocitrate synthase: CI109_106630 (43592463).
(2) (R)-2-Hydroxybutane-1,2,4-tricarboxylate <=> (Z)-But-1-ene-1,2,4-tricarboxylate. (R)-2-Hydroxybutane-1,2,4-tricarboxylate <=> (Z)-But-1-ene-1,2,4-tricarboxylate + H2O (R03444, EC 4.2.1.-). Catalysed by homoaconitase: CI109_105379 (43591613).
(3) (Z)-But-1-ene-1,2,4-tricarboxylate <=> Homoisocitrate. Homoisocitrate <=> (Z)-But-1-ene-1,2,4-tricarboxylate + H2O (R04371, EC 4.2.1.36). Catalysed by homoaconitate hydratase: CI109_106987 (43586062).
(4) Homoisocitrate <=> 2-Oxoadipate. Homoisocitrate + NAD+ <=> 2-Oxoadipate + CO2 + NADH + H+ (R01934, EC 1.1.1.87). Catalysed by homoisocitrate dehydrogenase: CI109_103007 (43585495).

## Assimilatory sulfate reduction, sulfate => H2S (module M00176, complete in this genome)
(1) Sulfate <=> Adenylyl sulfate. ATP + Sulfate <=> Diphosphate + Adenylyl sulfate (R00529, EC 2.7.7.4). Catalysed by sulfate adenylyltransferase: CI109_104072 (43589340).
(2) Adenylyl sulfate <=> 3'-Phosphoadenylyl sulfate. ATP + Adenylyl sulfate <=> ADP + 3'-Phosphoadenylyl sulfate (R00509, EC 2.7.1.25). Catalysed by adenylylsulfate kinase: CI109_103534 (43589861).
(3) 3'-Phosphoadenylyl sulfate <=> Sulfite. Thioredoxin + 3'-Phosphoadenylyl sulfate <=> Thioredoxin disulfide + Sulfite + Adenosine 3',5'-bisphosphate (R02021, EC 1.8.4.8). Catalysed by phosphoadenosine phosphosulfate reductase: CI109_100465 (43586992).
(4) Sulfite <=> Hydrogen sulfide. Hydrogen sulfide + 3 NADP+ + 3 H2O <=> Sulfite + 3 NADPH + 3 H+ (R00858, EC 1.8.1.2). Catalysed by sulfite reductase (NADPH) flavoprotein alpha-component: CI109_104834 (43591474); sulfite reductase (NADPH) hemoprotein beta-component: CI109_104204 (43588184).

## Glycine cleavage system (module M00621, complete in this genome)
(1) Glycine + Lipoylprotein <=> [Protein]-S8-aminomethyldihydrolipoyllysine + CO2 (R03425, EC 1.4.4.2). Catalysed by glycine cleavage system P protein (glycine dehydrogenase): CI109_101014 (43586783).
(2) [Protein]-S8-aminomethyldihydrolipoyllysine + Tetrahydrofolate <=> Dihydrolipoylprotein + 5,10-Methylenetetrahydrofolate + Ammonia (R04125, EC 2.1.2.10). Catalysed by glycine cleavage system T protein (aminomethyltransferase): CI109_102454 (43588525).
(3) Dihydrolipoylprotein <=> Lipoylprotein. Dihydrolipoylprotein + NAD+ <=> Lipoylprotein + NADH + H+ (R03815, EC 1.8.1.4). Catalysed by dihydrolipoyl dehydrogenase: CI109_106545.
(4) From the substrate of step 2: Glycine + Tetrahydrofolate <=> Ammonia + 5,10-Methylenetetrahydrofolate. Glycine + Tetrahydrofolate + NAD+ <=> 5,10-Methylenetetrahydrofolate + Ammonia + CO2 + NADH + H+ (R01221, EC 1.4.1.27). Catalysed by glycine cleavage system P protein (glycine dehydrogenase): CI109_101014; dihydrolipoyl dehydrogenase: CI109_106545; glycine cleavage system T protein (aminomethyltransferase): CI109_102454; glycine cleavage system H protein: CI109_103229 (43585720).

## UDP-GlcNAc biosynthesis, eukaryotes, Fru-6P => UDP-GlcNAc (module M00892, complete in this genome)
(1) D-Fructose 6-phosphate <=> D-Glucosamine 6-phosphate. L-Glutamine + D-Fructose 6-phosphate <=> L-Glutamate + D-Glucosamine 6-phosphate (R00768, EC 2.6.1.16). Catalysed by glutamine---fructose-6-phosphate transaminase (isomerizing): CI109_102936 (43585425).
(2) D-Glucosamine 6-phosphate <=> N-Acetyl-D-glucosamine 6-phosphate. Acetyl-CoA + D-Glucosamine 6-phosphate <=> CoA + N-Acetyl-D-glucosamine 6-phosphate (R02058, EC 2.3.1.4). Catalysed by glucosamine-phosphate N-acetyltransferase: CI109_105534 (43587555).
(3) N-Acetyl-D-glucosamine 6-phosphate <=> N-Acetyl-alpha-D-glucosamine 1-phosphate (R08193, EC 5.4.2.3). Catalysed by phosphoacetylglucosamine mutase: CI109_104569 (43590833).
(4) N-Acetyl-alpha-D-glucosamine 1-phosphate <=> UDP-N-acetyl-alpha-D-glucosamine. UTP + N-Acetyl-alpha-D-glucosamine 1-phosphate <=> Diphosphate + UDP-N-acetyl-alpha-D-glucosamine (R00416, EC 2.7.7.23). Catalysed by UDP-N-acetylglucosamine/UDP-N-acetylgalactosamine diphosphorylase: CI109_105800 (43588437).

## C10-C20 isoprenoid biosynthesis, non-plant eukaryotes (module M00367, complete in this genome)
(1) Dimethylallyl diphosphate + Isopentenyl diphosphate <=> Geranyl diphosphate. Dimethylallyl diphosphate + Isopentenyl diphosphate <=> Diphosphate + Geranyl diphosphate (R01658, EC 2.5.1.1). Catalysed by farnesyl diphosphate synthase: CI109_103423 (43589801); geranylgeranyl diphosphate synthase, type III: CI109_100057 (43591261).
(2) Geranyl diphosphate + Isopentenyl diphosphate <=> trans,trans-Farnesyl diphosphate. Geranyl diphosphate + Isopentenyl diphosphate <=> Diphosphate + trans,trans-Farnesyl diphosphate (R02003, EC 2.5.1.10). Catalysed by farnesyl diphosphate synthase: CI109_103423; geranylgeranyl diphosphate synthase, type III: CI109_100057.
(3) trans,trans-Farnesyl diphosphate + Isopentenyl diphosphate <=> Geranylgeranyl diphosphate. trans,trans-Farnesyl diphosphate + Isopentenyl diphosphate <=> Diphosphate + Geranylgeranyl diphosphate (R02061, EC 2.5.1.29). Catalysed by geranylgeranyl diphosphate synthase, type III: CI109_100057.

## Proline biosynthesis, glutamate => proline (module M00015, complete in this genome)
(1) L-Glutamate <=> L-Glutamyl 5-phosphate. ATP + L-Glutamate <=> ADP + L-Glutamyl 5-phosphate (R00239, EC 2.7.2.11). Catalysed by glutamate 5-kinase: CI109_100771 (43590347).
(2) L-Glutamyl 5-phosphate <=> L-Glutamate 5-semialdehyde. L-Glutamate 5-semialdehyde + Orthophosphate + NADP+ <=> L-Glutamyl 5-phosphate + NADPH + H+ (R03313, EC 1.2.1.41). Catalysed by glutamate-5-semialdehyde dehydrogenase: CI109_104900 (43591909).
(3) L-Glutamate 5-semialdehyde <=> (S)-1-Pyrroline-5-carboxylate. L-Glutamate 5-semialdehyde <=> (S)-1-Pyrroline-5-carboxylate + H2O (R03314). Non-enzymatic.
(4) (S)-1-Pyrroline-5-carboxylate <=> L-Proline. L-Proline + NADP+ <=> (S)-1-Pyrroline-5-carboxylate + NADPH + H+ (R01251, EC 1.5.1.2). Catalysed by pyrroline-5-carboxylate reductase: CI109_105833 (43591024).

## Acylglycerol degradation (module M00098, complete in this genome)
(1) Triacylglycerol <=> 1,2-Diacyl-sn-glycerol. Triacylglycerol + H2O <=> 1,2-Diacyl-sn-glycerol + Fatty acid (R02250, EC 3.1.1.3). Catalysed by triacylglycerol lipase: CI109_101105 (43586875), CI109_104663 (43590126); lipase ATG15: CI109_101007 (43586776).
